Cardiolipin Biosynthesis CL(11:0/16:0/a-17:0/i-18:0) (SMP0184776)

Organism: Homo sapiens
Category: Metabolite Pathway / Metabolic

Description
Cardiolipin (CL) is an important component of the inner mitochondrial membrane where it constitutes about 20% of the total lipid composition. It is essential for the optimal function of numerous enzymes that are involved in mitochondrial energy metabolism (Wikipedia). Cardiolipin biosynthesis occurs mainly in the mitochondria, but there also exists an alternative synthesis route for CDP-diacylglycerol that takes place in the endoplasmic reticulum. This second route may supplement this pathway. All membrane-localized enzymes are coloured dark green in the image. First, dihydroxyacetone phosphate (or glycerone phosphate) from glycolysis is used by the cytosolic enzyme glycerol-3-phosphate dehydrogenase [NAD(+)] to synthesize sn-glycerol 3-phosphate. Second, the mitochondrial outer membrane enzyme glycerol-3-phosphate acyltransferase esterifies an acyl-group to the sn-1 position of sn-glycerol 3-phosphate to form 1-acyl-sn-glycerol 3-phosphate (lysophosphatidic acid or LPA). Third, the enzyme 1-acyl-sn-glycerol-3-phosphate acyltransferase converts LPA into phosphatidic acid (PA or 1,2-diacyl-sn-glycerol 3-phosphate) by esterifying an acyl-group to the sn-2 position of the glycerol backbone. PA is then transferred to the inner mitochondrial membrane to continue cardiolipin synthesis. Fourth, magnesium-dependent phosphatidate cytidylyltransferase catalyzes the conversion of PA into CDP-diacylglycerol. Fifth, CDP-diacylglycerol--glycerol-3-phosphate 3-phosphatidyltransferase synthesizes phosphatidylglycerophosphate (PGP). Sixth, phosphatidylglycerophosphatase and protein-tyrosine phosphatase dephosphorylates PGP to form phosphatidylglycerol (PG). Last, cardiolipin synthase catalyzes the synthesis of cardiolipin by transferring a phosphatidyl group from a second CDP-diacylglycerol to PG. It requires a divalent metal cation cofactor.

Reactions among these elements
1. Dihydroxyacetone phosphate + NADH => Glycerol 3-phosphate + NAD; catalysed by Glycerol-3-phosphate dehydrogenase [NAD(+)], cytoplasmic (GPD1)

Proteins
Glycerol-3-phosphate dehydrogenase [NAD(+)], cytoplasmic (GPD1, P21695); 1-Acyl-sn-glycerol-3-phosphate acyltransferase epsilon (AGPAT5, Q9NUQ2); Phosphatidate cytidylyltransferase 2 (CDS2, O95674); CDP-diacylglycerol--glycerol-3-phosphate 3-phosphatidyltransferase, mitochondrial (PGS1, Q32NB8); Phosphatidylglycerophosphatase and protein-tyrosine phosphatase 1 (PTPMT1, Q8WUK0); Cardiolipin synthase (CRLS1, Q9UJA2); Glycerol-3-phosphate acyltransferase

Genes in the diagram
GPAM

Metabolites
CDP-DG(a-17:0/i-18:0); Coenzyme A; Cytidine monophosphate; Cytidine triphosphate; Dihydroxyacetone phosphate; Glycerol 3-phosphate; Hydrogen Ion; NAD; NADH; PG(16:0/16:0); Phosphate; Pyrophosphate; Undecanoyl-CoA; Water

References
PMID 16678169, PMID 21173190, PMID 22409430, PMID 16460752, PMID 24549054, PMID 7772607, PMID 14702039, PMID 17974005